One subsystem of bin_024 (David-Lee86/min-com-choc), a genome-scale metabolic model of an organism or community that the file does not name: 6 reactions and 7 genes.

reaction | equation | compartment | EC | gene rule | PMID
Chorismate pyruvate-lyase (amino-accepting) | chorismate + L-glutamine → H+ + anthranilate + L-glutamate + pyruvate | cytosol | - | (bin_024_contig69_60469_61065_+) or (bin_024_contig69_59149_60420_+) or (bin_024_contig69_61062_61766_+) or (bin_024_contig69_61550_62152_+) | -
N-(5-Phospho-D-ribosyl)anthranilate:pyrophosphate | anthranilate + 5-phospho-α-D-ribose 1-diphosphate → N-(5-phosphoribosyl)-anthranilate + diphosphate | cytosol | - | (bin_024_contig69_61062_61766_+) or (bin_024_contig69_61550_62152_+) | -
N-(5-Phospho-beta-D-ribosyl)anthranilate ketol-isomerase | N-(5-phosphoribosyl)-anthranilate → 1-(2-carboxyphenylamino)-1-deoxy-D-ribulose 5-phosphate | cytosol | - | (bin_024_contig69_7209_7367_-) or (bin_024_contig69_7397_7837_-) | -
1-(2-Carboxyphenylamino)-1-deoxy-D-ribulose-5-phosphate | H+ + 1-(2-carboxyphenylamino)-1-deoxy-D-ribulose 5-phosphate → (1S,2R)-1-C-(indol-3-yl)glycerol 3-phosphate + CO2 + H2O | cytosol | - | bin_024_contig69_62149_63072_+ | -
(1S,2R)-1-C-(indol-3-yl)glycerol 3-phosphate | (1S,2R)-1-C-(indol-3-yl)glycerol 3-phosphate → indole + D-glyceraldehyde 3-phosphate | cytosol | - | - | -
L-Serine hydro-lyase (adding indoleglycerol-phosphate) | L-serine + indole → L-tryptophan + H2O | cytosol | - | - | -

Subsystem: L-tryptophan biosynthesis